One subsystem of AGORA 1.03 Eggerthella lenta DSM 2243, a genome-scale metabolic model of Eggerthella lenta DSM 2243: 4 reactions and 3 genes.

- ATP + proton + propionate => Propinol adenylate + Diphosphate in the cytosol. Propanoate:CoA ligase (AMP-forming) irreversible, encoded by g.1738.peg.2176 or g.1738.peg.1550.
- Propinol adenylate + Coenzyme A <=> AMP + proton + Propanoyl-CoA in the cytosol. Propinol Adenylate:Coa Ligase (AMP-Forming) Ec:6.2.1.17 Ec:6.2.1.1, encoded by g.1738.peg.2176 or g.1738.peg.1550.
- Isocitrate + Nicotinamide adenine dinucleotide phosphate <=> oxalatosuccinate(3-) + proton + Nicotinamide adenine dinucleotide phosphate - reduced in the cytosol. Isocitrate:NADP+ Oxidoreductase (Decarboxylating) Ec:1.1.1.42, encoded by g.1738.peg.1279.
- oxalatosuccinate(3-) + proton => 2-Oxoglutarate + carbon dioxide in the cytosol. Oxalosuccinate:NADP+ Oxidoreductase (Decarboxylating) Ec:1.1.1.42, encoded by g.1738.peg.1279.

Genes: g.1738.peg.1279, g.1738.peg.2176, g.1738.peg.1550

Subsystem: Unassigned